One subsystem of Arnold2014_WT_cold_Loopless_100140 (HAHerrmann/FluxSamplingCol0Fum2), a genome-scale metabolic model of Arabidopsis thaliana: 7 reactions and 10 genes.

1. DAHP synthase, EC 2.5.1.54
   Erythrose 4-phosphate + H2O, water + Phosphoenolpyruvate -> 3-Deoxy-D-arabino-heptulosonate-7-phosphate + Orthophosphate  (chloroplast)
   Genes: AT1G22410 or DHS1 [AT4G39980] or DHS2 [AT4G33510]

2. DHQ synthase, EC 4.2.3.4
   3-Deoxy-D-arabino-heptulosonate-7-phosphate -> Orthophosphate + 3-Dehydroquinate  (chloroplast)
   Genes: AT5G66120

3. DHQ dehydratase, EC 4.2.1.10
   3-Dehydroquinate -> 3-Dehydroshikimate + H2O, water  (chloroplast)
   Genes: MEE32 [AT3G06350]

4. SA dehydrogenase, EC 1.1.1.25
   3-Dehydroshikimate + NADPH + H+, proton -> Shikimate + NADP+  (chloroplast)
   Genes: MEE32 [AT3G06350]

5. SA kinase, EC 2.7.1.71
   Shikimate + ATP -> Shikimate 3-phosphate + H+, proton + ADP  (chloroplast)
   Genes: SK1 [AT2G21940] or SK2 [AT4G39540]

6. EPSP synthase, EC 2.5.1.19
   Shikimate 3-phosphate + Phosphoenolpyruvate -> Orthophosphate + 5-Enolpyruvyl-shikimate-3-phosphate  (chloroplast)
   Genes: AT2G45300 or AT1G48860

7. CHR synthase, EC 4.2.3.5
   5-Enolpyruvyl-shikimate-3-phosphate -> Orthophosphate + Chorismate  (chloroplast)
   Genes: EMB1144 [AT1G48850]

Subsystem: Shikimate pathway